ethanol degradation II in an organism or community that the file does not name
Subsystem of Borkfalkia_sp904373255_corn_gapFilled_adapted (ParkinsonLab/Chicken_microbiome), a genome-scale metabolic model of an organism or community that the file does not name. It holds 5 reactions and 5 genes.

1. Acetate:CoA ligase (AMP-forming) (rxn00175_c0), EC 6.2.1.1
   ATP + CoA + Acetate => H+ + AMP + PPi + Acetyl-CoA  (cytosol)
   Genes: k141_161_1887_229

2. ATP:acetate adenylyltransferase (rxn00226_c0), EC 6.2.1.1
   ATP + Acetate => PPi + Acetyl adenylate  (cytosol)
   Genes: k141_161_1887_229

3. acetyl adenylate:CoA acetyltransferase (rxn00176_c0), EC 6.2.1.1
   CoA + Acetyl adenylate => H+ + AMP + Acetyl-CoA  (cytosol)
   Genes: k141_161_1887_229

4. Glycerol:NAD+ oxidoreductase (rxn00763_c0), EC 1.1.1.21, 1.1.1.139
   NAD + Glycerol <=> H+ + NADH + D-Glyceraldehyde  (cytosol)
   Genes: k141_154_5871_4681 or k141_207_5929_6741 or k141_417_556_1317

5. Propane-1,3-diol:NAD+ 1-oxidoreductase (rxn01710_c0), EC 1.1.1.202
   H+ + NADH + Propanal <=> NAD + Optal  (cytosol)
   Genes: k141_154_5871_4681 or k141_408_1840_701

Genes: k141_161_1887_229, k141_154_5871_4681, k141_207_5929_6741, k141_417_556_1317, k141_408_1840_701